One subsystem of 2702.514 (emmamglass/bacterialvaginosis_interactions), a genome-scale metabolic model of Gardnerella vaginalis: 3 reactions and 3 genes.
The model file names no subsystems; reactions are grouped by the subsystem or pathway that their identifiers have in BiGG, VMH, KEGG or MetaCyc, so a group may be only a fragment of its pathway.
Identifiers like gvg:HMPREF0421_20056 are KEGG genes, often of other species, which seem to stand in for this genome's matching genes.

reaction | equation | compartment | EC | gene rule | PMID
Fructose-Bisphosphate Aldolase, Putative | Glycerone-phosphate + Glyceraldehyde3-phosphate <-> D-fructose-1,6-bisphosphate | cytosol | 4.1.2.13 | gvg:HMPREF0421_20056 | -
D-Arabino-Hex-3-Ulose-6-Phosphate Isomerase | D-arabino-6-Phospho-hex-3-ulose <-> D-fructose-6-phosphate | cytosol | 5.3.1.27 | gvg:HMPREF0421_21239 | -
carbon-monoxide,water:ferredoxin oxidoreductase | CO2 + 3 H+ + Reducedferredoxin <-> CO + H2O + Oxidizedferredoxin | cytosol | 1.2.7.4 | cthm:CFE_0172 | -

Genes: gvg:HMPREF0421_20056, gvg:HMPREF0421_21239, cthm:CFE_0172

Subsystem: Methane metabolism